One subsystem of Path2Models BMID000000140926, a genome-scale metabolic model of Geobacter metallireducens (strain GS-15 / ATCC 53774 / DSM 7210): 7 reactions and 11 genes.
The model assigns no subsystems; reactions are grouped by the KEGG pathway of their KEGG reaction, so a group may be only a fragment of its pathway. Arrows are two-way because the pipeline did not curate directions.

1. ATP:D-glucose 6-phosphotransferase, EC 2.7.1.1, 2.7.1.2
   H(+) + beta-D-glucose 6-phosphate(2-) + ADP ⇌ ATP + D-glucopyranose  (intracellular)
   Genes: Gmet_1639
   KEGG R00299

2. dTDP-6-deoxy-L-talose:NADP+ 4-oxidoreductase, EC 1.1.1.133, 1.1.1.134
   H(+) + dTDP-4-dehydro-6-deoxy-L-mannose(2-) + NADPH ⇌ NADP(+) + dTDP-6-deoxy-beta-L-mannose  (intracellular)
   Genes: Gmet_2472 or MetaCyc_GHNY_2511_MONOMER
   KEGG R02776, R02777

3. dTDP-4-dehydro-6-deoxy-D-glucose 3,5-epimerase, EC 5.1.3.13
   dTDP-4-dehydro-6-deoxy-L-mannose(2-) ⇌ dTDP-4-dehydro-6-deoxy-alpha-D-glucose  (intracellular)
   Genes: Gmet_0925
   KEGG R06514

4. dTDPglucose 4,6-hydro-lyase, EC 4.2.1.46
   H2O + dTDP-4-dehydro-6-deoxy-alpha-D-glucose ⇌ dTDP-alpha-D-glucose  (intracellular)
   Genes: Gmet_1431 or Gmet_2473 or MetaCyc_GHNY_2512_MONOMER
   KEGG R06513

5. dTTP:alpha-D-glucose-1-phosphate thymidylyltransferase, EC 2.7.7.24, 2.7.7.33
   H(+) + diphosphate(3-) + dTDP-alpha-D-glucose ⇌ H(+) + dTTP(3-) + alpha-D-glucose 1-phosphate(2-)  (intracellular)
   Genes: Gmet_0924 or MetaCyc_GHNY_932_MONOMER
   KEGG R02328

6. 1D-myo-inositol-3-phosphate lyase (isomerizing), EC 5.5.1.4
   beta-D-glucose 6-phosphate(2-) ⇌ 1D-myo-inositol 3-phosphate(2-)  (intracellular)
   KEGG R07324

7. 1D-myo-Inositol 3-phosphate phosphohydrolase, EC 3.1.3.25
   H2O + 1D-myo-inositol 3-phosphate(2-) ⇌ myo-inositol + phosphate  (intracellular)
   Genes: Gmet_0697 or MetaCyc_GHNY_704_MONOMER
   KEGG R01187

Genes: Gmet_1639, Gmet_0697, MetaCyc_GHNY_704_MONOMER, Gmet_2472, MetaCyc_GHNY_2511_MONOMER, Gmet_0925, Gmet_1431, Gmet_2473, MetaCyc_GHNY_2512_MONOMER, Gmet_0924, MetaCyc_GHNY_932_MONOMER

Subsystem: Streptomycin biosynthesis